One subsystem of 199.901 (emmamglass/Bacterial_Pathogens_GENRE_Database), a genome-scale metabolic model of Campylobacter concisus: 3 reactions and 1 gene.
The model file names no subsystems; reactions are grouped by the subsystem or pathway that their identifiers have in BiGG, VMH, KEGG or MetaCyc, so a group may be only a fragment of its pathway.
Gene identifiers with a prefix, such as cco:CCC13826_1079, appear to be sequence matches in KEGG and can belong to other species.

reaction | equation | compartment | EC | gene rule | PMID
D-Lysine:2-oxocarboxylate aminotransferase | D-Lysine + 2-Oxo acid ⇌ 2-Oxo-6-aminocaproate + D-Amino acid | cytosol | 2.6.1.21 | cco:CCC13826_1079 | -
Lysine Decarboxylase | L-Lysine + H+ → CO2 + Cadaverine | cytosol | 4.1.1.18 | - | -
rxn11598 | N6,N6,N6-Trimethyl-L-lysine + 2 Protein ⇌ Protein N6,N6,N6-trimethyl-L-lysine + 2 H2O | cytosol | 3.4.-.- | - | -

Subsystem: Lysine degradation